AGORA 1.03 Corynebacterium kroppenstedtii DSM 44385: Reactions with no subsystem
Organism: Corynebacterium kroppenstedtii DSM 44385
8 reactions and 13 genes.

- ADP [cytosol] + 4 H+ [extracellular space] + phosphate [cytosol] → ATP [cytosol] + H2O [cytosol] + 3 H+ [cytosol]. ATP synthase (four protons for one ATP), encoded by 645127.4.peg.1311 and 645127.4.peg.1312 and 645127.4.peg.1313 and 645127.4.peg.1314 and 645127.4.peg.1315 and 645127.4.peg.1316 and 645127.4.peg.1317 and 645127.4.peg.1318.
- 2 H+ [cytosol] + 0.5 O2 [cytosol] + Ubiquinol-8 [cytosol] → H2O [cytosol] + 2 H+ [extracellular space] + Ubiquinone-8 [cytosol]. cytochrome oxidase bd (ubiquinol-8: 2 protons), encoded by 645127.4.peg.737 and 645127.4.peg.738 and 645127.4.peg.739.
- Reduced ferredoxin + NADP+ ⇌ Oxidized ferredoxin + H+ + NADPH in the cytosol. ferredoxin oxidoreductase, encoded by g.2752.peg.324.
- H+ + NADH + Ubiquinone-8 → NAD+ + Ubiquinol-8 in the cytosol. NADH dehydrogenase (ubiquinone-8 ), encoded by g.2752.peg.2085.
- 2-Demethylmenaquinone 8 + H+ + NADH → 2-Demethylmenaquinol 8 + NAD+ in the cytosol. NADH dehydrogenase (demethylmenaquinone-8 & 0 protons), encoded by g.2752.peg.2085.
- 2 H+ [cytosol] + Menaquinol 8 [cytosol] + 0.5 O2 [cytosol] → H2O [cytosol] + 2 H+ [extracellular space] + Menaquinone 8 [cytosol]. cytochrome oxidase bd (menaquinol-8: 2 protons), encoded by 645127.4.peg.737 and 645127.4.peg.738 and 645127.4.peg.739.
- H+ + Menaquinone 8 + NADH → Menaquinol 8 + NAD+ in the cytosol. NADH dehydrogenase (menaquinone-8 & 0 protons), encoded by g.2752.peg.2085.
- 0.0030965 10-Formyltetrahydrofolate + 0.0030965 2-Demethylmenaquinone 8 + 0.0030965 5-Methyltetrahydrofolate + 0.0030965 acyl carrier protein + 0.025011 Peptidoglycan polymer (n subunits) + 0.0030965 Adenosylcobalamin + 0.42793 L-alanine + 0.0030965 S-Adenosyl-L-methionine + 0.2467 L-argininium(1+) + 0.20083 L-asparagine + 0.20083 L-aspartate(1-) + 40.1102 ATP + 0.0030965 calcium(2+) + 0.0030965 Chloride + 0.010648 cardiolipin (tetraoctadecanoyl, n-C18:0) + 0.010648 cardiolipin (14-methyl-hexadecanoyl, anteiso-C17) + 0.010648 cardiolipin (15-methyl-hexadecanoyl, iso-C17) + 0.0030965 CoA + 0.0030965 Co2+ + 0.025011 core oligosaccharide lipid A + 0.084104 CTP + 0.0030965 Cu2+ + 0.076146 L-cysteine + 0.013629 dATP + 0.018409 dCTP + 0.018409 dGTP + DNA replication + 0.013629 dTTP + 0.0030965 FAD + 0.0030965 Fe2+ + 0.0030965 Fe3+ + 0.21909 L-glutamine + 0.21909 L-glutamate(1-) + 0.50987 Glycine + 0.0030965 Reduced glutathione + 0.13541 GTP + 35.5403 H2O + 0.079264 L-histidine + 0.2418 L-isoleucine + 0.0030965 potassium + 0.37539 L-leucine + 0.28544 L-lysinium(1+) + 0.1278 L-methionine + 0.0030965 magnesium + 0.0030965 Mn2+ + 0.0030965 Menaquinone 8 + 0.0030965 NAD+ + 0.0030965 NADP+ + 0.010648 phosphatidylethanolamine (dioctadecanoyl, n-C18:0) + 0.010648 Phosphatidylethanolamine (14-methyl-hexadecanoyl, anteiso-C17) + 0.010648 Phosphatidylethanolamine (15-methyl-hexadecanoyl, iso-C17) + 0.010648 Phosphatidylglycerol (dioctadecanoyl, n-C18:0) + 0.010648 Phosphatidylglycerol (14-methyl-hexadecanoyl, anteiso-C17) + 0.010648 Phosphatidylglycerol (15-methyl-hexadecanoyl, iso-C17) + 0.15452 L-phenylalanine + 0.0030965 Protoheme + 0.18435 L-proline + Protein biosynthesis + 0.0030965 Putrescine + 0.0030965 Pyridoxal 5-phosphate + 0.0030965 Ubiquinone-8 + 0.0030965 Riboflavin + RNA transcription + 0.17946 L-serine + 0.0030965 Siroheme + 0.0030965 sulfate + 0.0030965 Spermidine + 0.0030965 5,6,7,8-Tetrahydrofolate + 0.0030965 Thiamine diphosphate + 0.21107 L-threonine + 0.047202 L-tryptophan + 0.12068 L-tyrosine + 0.025011 Undecaprenyl diphosphate + 0.090832 UTP + 0.35223 L-valine + 0.0030965 Zinc → 0.025011 Peptidoglycan polymer (n-1 subunits) + 40 ADP + 0.0030965 apoprotein + Produced biomass + 0.0030965 Cobinamide + 0.0030965 5,6-Dimethylbenzimidazole + 40 H+ + 39.9969 phosphate + 0.4846 Diphosphate in the cytosol. biomass415, no gene assigned.